1496.6006.PATRIC.KEGGprot.bhi (csbl/cdifficile_diet_interactions): Ascorbate and aldarate metabolism
Organism: an organism or community that the file does not name
5 reactions and 15 genes.
The model file names no subsystems; reactions are grouped by the subsystem or pathway that their identifiers have in BiGG, VMH, KEGG or MetaCyc, so a group may be only a fragment of its pathway.
The model names genes by KEGG entries, such as cdf:CD630_36300. These are probably homologs, not this organism's own genes.

1. rxn07486, EC 2.7.1.69
   L-Ascorbate + Protein N-pros-phosphohistidine <-> L-Ascorbate 6-phosphate + Protein histidine  (cytosol)
   Genes: cdf:CD630_36300 or pih:UB51_09680 or dpm:FNV33_02195 or sga:GALLO_2114 or cdf:CD630_36290 or pdc:CDIF630_02804 or stb:SGPB_1907 or crn:CAR_c15250 or jpo:G7058_03720 or cdf:CD630_25550 or bcir:C2I06_15950

2. L-Galactose:Nad+ 1-Oxidoreductase, EC 1.1.1.122, 1.1.1.316
   L-Galactose + NAD <-> L-Galactono-1,4-lactone + NADH + H+  (cytosol)
   Genes: pbk:Back11_08380 or rxy:Rxyl_3006

3. D-Glucuronolactone:NAD+ oxidoreductase, EC 1.2.1.3
   Glucurone + 2 H2O + NAD <-> D-Glucarate + NADH + 3 H+  (cytosol)
   Genes: cdf:CD630_22060

4. 5-Dehydro-4-deoxy-D-glucarate tartronate-semialdehyde-lyase, EC 4.1.2.20
   5-Dehydro-4-deoxy-D-glucarate <-> Pyruvate + Tartronate semialdehyde  (cytosol)
   Genes: cdc:CD196_1881

5. rxn02346, EC 4.1.2.20
   Pyruvate + Tartronate semialdehyde <-> 2-Dehydro-3-deoxy-D-glucarate  (cytosol)
   Genes: cdc:CD196_1881

Genes: cdf:CD630_36300, pih:UB51_09680, dpm:FNV33_02195, sga:GALLO_2114, cdf:CD630_36290, pdc:CDIF630_02804, stb:SGPB_1907, crn:CAR_c15250, jpo:G7058_03720, cdf:CD630_25550, bcir:C2I06_15950, pbk:Back11_08380, rxy:Rxyl_3006, cdf:CD630_22060, cdc:CD196_1881